One subsystem of BiGG (Jingyi-Cai/OptME), a genome-scale metabolic model of an organism or community that the file does not name: 62 reactions.
The model file names no subsystems; reactions are grouped by the subsystem or pathway that their identifiers have in BiGG, VMH, KEGG or MetaCyc, so a group may be only a fragment of its pathway.

1. Geranylgeranyl-diphosphate geranylgeranyl-diphosphate geranylgeranyltransferase, EC 2.5.1.32, 2.5.1.99
   2 Geranylgeranyl diphosphate => Diphosphate + Prephytoene diphosphate  (cytosol)

2. Prephytoene diphosphate geranylgeranyl-diphosphategeranylgeranyltransferase
   Prephytoene diphosphate => All-trans-Phytoene + Diphosphate  (cytosol)

3. Phytoene dehydrogenase
   Nicotinamide adenine dinucleotide + All-trans-Phytoene => H+ + Nicotinamide adenine dinucleotide - reduced + All-trans-Phytofluene  (cytosol)

4. Phytofluene dehydrogenase
   Nicotinamide adenine dinucleotide + All-trans-Phytofluene => H+ + Nicotinamide adenine dinucleotide - reduced + Zeta-Carotene  (cytosol)

5. Zeta-carotene desaturase
   H+ + Nicotinamide adenine dinucleotide phosphate - reduced + O2 + Zeta-Carotene => 2 H2O + Nicotinamide adenine dinucleotide phosphate + Neurosporene  (cytosol)

6. Zeta-carotene desaturase(2)
   H+ + Nicotinamide adenine dinucleotide phosphate - reduced + Neurosporene + O2 => 2 H2O + Lycopene + Nicotinamide adenine dinucleotide phosphate  (cytosol)

7. Lycopene cyclase, EC 5.5.1.19
   Lycopene => Gamma-Carotene  (cytosol)

8. Gamma carotene bcyclase, EC 5.5.1.19
   Gamma-Carotene => Beta-Carotene  (cytosol)

9. Beta-carotene hydroxylase
   Beta-Carotene + H+ + Nicotinamide adenine dinucleotide phosphate - reduced + O2 => Beta-Cryptoxanthin + H2O + Nicotinamide adenine dinucleotide phosphate  (cytosol)

10. Beta-carotene hydroxylase
   Beta-Cryptoxanthin + H+ + Nicotinamide adenine dinucleotide phosphate - reduced + O2 => H2O + Nicotinamide adenine dinucleotide phosphate + Zeaxanthin  (cytosol)

11. Zeaxanthin hydroxylase (caloxanthin forming)
   H+ + Nicotinamide adenine dinucleotide phosphate - reduced + O2 + Zeaxanthin => Caloxanthin + H2O + Nicotinamide adenine dinucleotide phosphate  (cytosol)

12. Caloxanthin hydroxylase (nostoxanthin forming)
   Caloxanthin + H+ + Nicotinamide adenine dinucleotide phosphate - reduced + O2 => H2O + Nicotinamide adenine dinucleotide phosphate + Nostoxanthin  (cytosol)

13. Beta-carotene ketolase, EC 1.13.99, 1.14.99
   Beta-Carotene + O2 => Echinenone + H2O  (cytosol)

14. Phytofluene dehydrogenase(2)
   Nicotinamide adenine dinucleotide phosphate + All-trans-Phytofluene => H+ + Nicotinamide adenine dinucleotide phosphate - reduced + Zeta-Carotene  (cytosol)

15. Phytoene dehydrogenase(2)
   Nicotinamide adenine dinucleotide phosphate + All-trans-Phytoene => H+ + Nicotinamide adenine dinucleotide phosphate - reduced + All-trans-Phytofluene  (cytosol)

16. Prephytoene diphosphate geranylgeranyl-diphosphategeranylgeranyltransferase
   Prephytoene diphosphate => All-trans-Phytoene + Diphosphate  (cytosol)

17. Phytoene dehydrogenase
   Nicotinamide adenine dinucleotide phosphate + All-trans-Phytoene => H+ + Nicotinamide adenine dinucleotide phosphate - reduced + All-trans-Phytofluene  (cytosol)

18. Phytofluene dehydrogenase
   Nicotinamide adenine dinucleotide phosphate + All-trans-Phytofluene => H+ + Nicotinamide adenine dinucleotide phosphate - reduced + Zeta-Carotene  (cytosol)

19. 15-cis-phytoene:plastoquinone oxidoreductase
   All-trans-Phytoene [cytosol] + 2 Plastoquinone [thylakoid membrane] => 2 Plastoquinol [thylakoid membrane] + 9,15,9-tricis-zeta-Carotene [cytosol]

20. 9,15,9-tricis-zeta-carotene cis-trans-isomerase
   9,15,9-tricis-zeta-Carotene => 9,9-dicis-zeta-Carotene  (cytosol)

21. 7,9,9-tricis-neurosporene:quinone oxidoreductase
   9,9-dicis-zeta-Carotene [cytosol] + 2 Plastoquinone [thylakoid membrane] => 2 Plastoquinol [thylakoid membrane] + 7,9,7,9-tetracis-Lycopene [cytosol]

22. 7,9,7,9-tetracis-lycopene cis-trans-isomerase
   7,9,7,9-tetracis-Lycopene => Lycopene  (cytosol)

23. Phytoene synthase
   2 Geranylgeranyl diphosphate => All-trans-Phytoene + 2 Diphosphate  (chloroplast)

24. Phytoene:plastoquinone oxidoreductase
   All-trans-Phytoene + 2 Plastoquinone => 2 Plastoquinol + 9,15,9-tricis-zeta-Carotene  (chloroplast)

25. Neurosporene oxidoreductase
   Neurosporene + O2 + Plastoquinol => 2 H2O + Lycopene + Plastoquinone  (chloroplast)

26. Lycopene cyclase (delta-carotene producing), EC 5.5.1.18
   Lycopene => Delta-Carotene  (chloroplast)

27. Lycopene cyclase (alpha-carotene producing), EC 5.5.1.19
   Delta-Carotene => Alpha-Carotene  (chloroplast)

28. Lycopene cyclase (epsilon-carotene producing), EC 5.5.1.18
   Delta-Carotene => Epsilon-Carotene  (chloroplast)

29. Lycopene cyclase (gamma-carotene producing), EC 5.5.1.19
   Lycopene => Gamma-Carotene  (chloroplast)

30. Lycopene cyclase (beta-carotene producing)
   Gamma-Carotene => Beta-Carotene  (chloroplast)

31. Beta-carotene, NADH:oxygen 3-oxidoreductase (zeaxanthin forming)
   Beta-Carotene + 2 H+ + 2 Nicotinamide adenine dinucleotide - reduced + 2 O2 => 2 H2O + 2 Nicotinamide adenine dinucleotide + Zeaxanthin  (chloroplast)

32. Zeaxanthin epoxidase (NADPH)
   H+ + Nicotinamide adenine dinucleotide phosphate - reduced + O2 + Zeaxanthin => Antheraxanthin + H2O + Nicotinamide adenine dinucleotide phosphate  (chloroplast)

33. Antheraxanthin epoxidase (NADPH)
   Antheraxanthin + H+ + Nicotinamide adenine dinucleotide phosphate - reduced + O2 => H2O + Nicotinamide adenine dinucleotide phosphate + Violaxanthin  (chloroplast)

34. Violaxanthin de-epoxidase
   L-Ascorbate [thylakoid lumen] + H+ [thylakoid lumen] + Violaxanthin [chloroplast] => Antheraxanthin [chloroplast] + Dehydroascorbate [thylakoid lumen] + H2O [thylakoid lumen]

35. Antheraxanthin de-epoxidase
   Antheraxanthin [chloroplast] + L-Ascorbate [thylakoid lumen] + H+ [thylakoid lumen] => Dehydroascorbate [thylakoid lumen] + H2O [thylakoid lumen] + Zeaxanthin [chloroplast]

36. Antheraxanthin:ascorbate oxidoreductase, EC 1.23.5.1
   Antheraxanthin + L-Ascorbate <=> Dehydroascorbate + H2O + Zeaxanthin  (thylakoid lumen)

37. Violaxanthin:ascorbate oxidoreductase, EC 1.23.5.1
   L-Ascorbate + Violaxanthin <=> Antheraxanthin + Dehydroascorbate + H2O  (thylakoid lumen)

38. Antheraxanthin,NADH:oxygen oxidoreductase, EC 1.14.13.90
   Antheraxanthin + H+ + Nicotinamide adenine dinucleotide phosphate - reduced + O2 => H2O + Nicotinamide adenine dinucleotide phosphate + Violaxanthin  (thylakoid lumen)

39. Neoxanthin synthase, EC 5.3.99.9
   Violaxanthin <=> Neoxanthin  (thylakoid lumen)

40. Zeaxanthin,NADH:oxygen oxidoreductase, EC 1.14.13.90
   H+ + Nicotinamide adenine dinucleotide phosphate - reduced + O2 + Zeaxanthin => Antheraxanthin + H2O + Nicotinamide adenine dinucleotide phosphate  (thylakoid lumen)

41. Neoxanthin synthase
   Neoxanthin <=> Violaxanthin  (chloroplast)

42. Phytoene desaturase (2)
   All-trans-Phytofluene + Plastoquinone <=> Plastoquinol + Zeta-Carotene  (chloroplast)

43. Phytoene desaturase (1)
   All-trans-Phytoene + Plastoquinone <=> All-trans-Phytofluene + Plastoquinol  (chloroplast)

44. Zeta-carotene desaturase
   O2 + Plastoquinol + Zeta-Carotene => 2 H2O + Neurosporene + Plastoquinone  (chloroplast)

45. Zeta-carotene desaturase
   9,9-dicis-zeta-Carotene + 2 Plastoquinone => 2 Plastoquinol + 7,9,7,9-tetracis-Lycopene  (chloroplast)

46. Prolycopene isomerase
   7,9,7,9-tetracis-Lycopene => Lycopene  (chloroplast)

47. 4-step phytoene desaturase
   All-trans-Phytoene + 4 Plastoquinone => Lycopene + 4 Plastoquinol  (chloroplast)

48. Zeta-carotene isomerase
   9,15,9-tricis-zeta-Carotene => 9,9-dicis-zeta-Carotene  (chloroplast)

49. Fucoxanthin synthase
   Acetyl-CoA + H+ + Nicotinamide adenine dinucleotide phosphate - reduced + Neoxanthin + O2 => Coenzyme A + Fucoxanthin + H2O + Nicotinamide adenine dinucleotide phosphate  (chloroplast)

50. Alpha-carotene hydroxylase (zeinoxanthin forming), EC 1.14.99
   Alpha-Carotene + H+ + Nicotinamide adenine dinucleotide phosphate - reduced + O2 => H2O + Nicotinamide adenine dinucleotide phosphate + Zeinoxanthin  (thylakoid lumen)

51. Zeinoxanthin hydroxylase, EC 1.14.99.45
   H+ + Nicotinamide adenine dinucleotide phosphate - reduced + O2 + Zeinoxanthin => H2O + Lutein + Nicotinamide adenine dinucleotide phosphate  (thylakoid lumen)

52. Lutein hydroxylase
   H+ + Lutein + Nicotinamide adenine dinucleotide phosphate - reduced + O2 => H2O + Loroxanthin + Nicotinamide adenine dinucleotide phosphate  (thylakoid lumen)

53. Alpha-carotene hydroxylase (alpha-cryptoxanthin forming), EC 1.14.99
   Alpha-Carotene + H+ + Nicotinamide adenine dinucleotide phosphate - reduced + O2 => Alpha-Cryptoxanthin + H2O + Nicotinamide adenine dinucleotide phosphate  (thylakoid lumen)

54. Cryptoxanthin hydroxylase, EC 1.14.99.45
   Alpha-Cryptoxanthin + H+ + Nicotinamide adenine dinucleotide phosphate - reduced + O2 => H2O + Lutein + Nicotinamide adenine dinucleotide phosphate  (thylakoid lumen)

55. Lycopene cyclase (beta-carotene producing), EC 5.5.1.19
   Gamma-Carotene => Beta-Carotene  (thylakoid lumen)

56. Beta-carotene hydroxylase
   Beta-Carotene + H+ + Nicotinamide adenine dinucleotide phosphate - reduced + O2 => Beta-Cryptoxanthin + H2O + Nicotinamide adenine dinucleotide phosphate  (thylakoid lumen)

57. Beta-Cryptoxanthin hydroxylase
   Beta-Cryptoxanthin + H+ + Nicotinamide adenine dinucleotide phosphate - reduced + O2 => H2O + Nicotinamide adenine dinucleotide phosphate + Zeaxanthin  (thylakoid lumen)

58. Beta-carotene ketolase
   Beta-Carotene + Reduced ferredoxin + O2 => Echinenone + Oxidized ferredoxin + H2O + 2 H+  (thylakoid lumen)

59. Phytoene synthase
   2 Geranylgeranyl diphosphate => 2 H+ + All-trans-Phytoene + 2 Diphosphate  (chloroplast)

60. Diadinoxanthin synthase
   Neoxanthin => Diadinoxanthin + H2O  (chloroplast)

61. Diadinoxanthin de-epoxidase
   L-Ascorbate [thylakoid lumen] + Diadinoxanthin [chloroplast] + H+ [thylakoid lumen] => Dehydroascorbate [thylakoid lumen] + N-octadecanoylsphinganine [chloroplast] + H2O [thylakoid lumen]

62. Diatoxanthin epoxidase (NADPH)
   N-octadecanoylsphinganine + H+ + Nicotinamide adenine dinucleotide phosphate - reduced + O2 => Diadinoxanthin + H2O + Nicotinamide adenine dinucleotide phosphate  (chloroplast)

Subsystem: Carotenoid biosynthesis